EMBL GEMs Kosakonia sacchari SP1: genome-scale metabolic model of Kosakonia sacchari SP1
Built automatically with CarveMe from the RefSeq genome (Machado et al. 2018, PMID 30192979).

The model has 2587 reactions, 1628 metabolites and 1386 genes. Metabolites by compartment: cytosol 917, periplasm 400, extracellular space 311.
The model file names no subsystems; reactions are grouped by the subsystem or pathway that their identifiers have in BiGG, VMH, KEGG or MetaCyc, so a group may be only a fragment of its pathway.

Subsystems (reactions, genes):
- Exchange and demand reactions: 309, 0
- Transport, Inner Membrane: 282, 245
- Transport, Outer Membrane Porin: 251, 15
- Glycerophospholipid metabolism: 224, 26
- Cofactor and Prosthetic Group Biosynthesis: 184, 186
- Alternate Carbon Metabolism: 137, 128
- Cell Envelope Biosynthesis: 135, 60
- Nucleotide Salvage Pathway: 134, 91
- Transport: 109, 185
- Inorganic Ion Transport and Metabolism: 70, 68
- Membrane Lipid Metabolism: 64, 37
- Lipopolysaccharide Biosynthesis / Recycling: 61, 46
- Transport, extracellular: 52, 44
- Oxidative Phosphorylation: 47, 76
- Arginine and proline metabolism: 41, 42
- Transport, Outer Membrane: 40, 29
- Murein Recycling: 34, 34
- Glycolysis / Gluconeogenesis: 27, 41
- Purine and Pyrimidine Biosynthesis: 25, 26
- Tyrosine, Tryptophan, and Phenylalanine Metabolism: 18, 25
- Reactions with no subsystem: 17, 18
- Valine, leucine, and isoleucine metabolism: 16, 19
- Methionine Metabolism: 16, 18
- Citric Acid Cycle: 15, 25
- Threonine and Lysine Metabolism: 15, 24
- Histidine metabolism: 15, 16
- Pyruvate metabolism: 14, 23
- Cysteine Metabolism: 13, 30
- Glycine and Serine Metabolism: 13, 17
- Pentose phosphate pathway: 12, 12
- Murein Biosynthesis: 12, 11
- Nitrogen metabolism: 11, 8
- Folate Metabolism: 9, 10
- Alanine and Aspartate Metabolism: 8, 15
- Anaplerotic Reactions: 8, 9
- Methylglyoxal Metabolism: 6, 12
- Lysine metabolism: 6, 6
- Carbohydrates and related molecules: 6, 3
- Glutamate metabolism: 6, 8
- Butanoate metabolism: 5, 4
- Putative Transporters: 5, 6
- Aromatic Compounds Degradation, B Ketoadipate pathway: 4, 1
- Tyrosine metabolism: 4, 3
- 4 hydroxyphenylacetate catabolism: 4, 4
- Glycine, serine and threonine metabolism: 4, 2
- Starch and sucrose metabolism: 4, 4
- NAD Metabolism: 4, 2
- Glycolysis: 3, 2
- Aromatic Acid Breakdown: 3, 10
- Glycerolipid metabolism: 3, 4
- Sulfur metabolism: 3, 3
- ATP-driven transport: 3, 16
- Fatty Acid Metabolism: 3, 4
- Fructose and mannose metabolism: 3, 3
- Glycine, serine, alanine, and threonine metabolism: 3, 3
- Glyoxylate Metabolism: 3, 5
- Nucleotides: 2, 1
- Nucleotide Metabolism: 2, 2
- Secondary transporters: 2, 2
- Phosphate and sulfur: 2, 1
- Energy Metabolism: 2, 2
- Glucan Metabolism: 2, 1
- Glyoxylate and dicarboxylate metabolism: 2, 2
- Biomass and maintenance functions: 2, 3
- Pyrimidine metabolism: 2, 2
- Amino Acid Metabolism: 2, 2
- Respiration: 2, 1
- Aromatic Compound degradation: 2, 1
- Xylan Metabolism: 2, 1
- Benzoate degradation: 1, 2
- Urea cycle and metabolism of amino groups: 1, 1
- Carbohydrate Metabolism: 1, 1
- Fatty Acid Degradation: 1, 1
- Vitamins and Cofactor Biosynthesis: 1, 1
- Redox Metabolism: 1, 1
- Phenylalanine, tyrosine and tryptophan biosynthesis: 1, 0
- ARG transport: 1, 1
- Alternate Carbon and Nitrogen source, Amines and Polyamines Metabolism: 1, 1
- Other Amino Acid Metabolism: 1, 3
- Other function: 1, 1
- Methane metabolism: 1, 3
- Wood Ljungadhl Pathway: 1, 1
- Iron uptake and metabolism: 1, 2
- Membrane bioenergetics: 1, 1
- Glutathione metabolism: 1, 1
- Central Metabolism: 1, 2
- Laminarine Metabolism: 1, 1
- Polyprenyl Metabolism: 1, 1
- Inositol phosphate metabolism: 1, 0
- 1 2 Propanediol Catabolism: 1, 0
- Nucleotides and nucleic acids: 1, 0
- Other: 1, 0
- Nitrite metabolism: 1, 1
- ORN transport: 1, 4
- TCA cycle: 1, 1
- Vitamin B6 metabolism: 1, 1
- Raffinose Metabolism: 1, 4
- Alternate Carbon source: 1, 2
- Pentose and glucuronate interconversions: 1, 1
- PEP-dependent transporter: 1, 5
- Alanine, aspartate and glutamate metabolism: 1, 0
- Oxidoreduction of electron transfer metabolites: 1, 1
- SUCC transport: 1, 1
- FUM transport: 1, 1
- Cofactor and Prosthetic Group Metabolism: 1, 4
- Thiamine metabolism: 1, 0
- Tryptophan metabolism: 1, 5

Biomass reaction Biomass reaction: 0.000215957 10-Formyltetrahydrofolate + 0.497466 L-Alanine + 0.000215957 S-Adenosyl-L-methionine + 0.286451 L-Arginine + 0.233442 L-Asparagine + 0.233442 L-Aspartate + 52.4155 ATP + 0.00504062 Calcium + 0.00504062 Chloride + 0.000557809 Coenzyme A + 9.68419e-05 Co2+ + 0.129292 CTP + 0.000686609 Cu2+ + 0.0886878 L-Cysteine + 0.0253397 DATP + 0.0261638 DCTP + 0.0261638 DGTP + 0.0253397 DTTP + 0.000215957 Flavin adenine dinucleotide oxidized + 0.00650293 Fe2+ + 0.00756142 Fe3+ + 0.254849 L-Glutamine + 0.254849 L-Glutamate + 0.59329 Glycine + 0.208303 GTP + 47.0666 H2O + 0.0917461 L-Histidine + 0.281354 L-Isoleucine + 0.189029 Potassium + 0.436303 L-Leucine + 0.332324 L-Lysine + 0.148832 L-Methionine + 0.00840103 Magnesium + 0.000215957 5,10-Methylenetetrahydrofolate + 0.000669178 Mn2+ + 9.68419e-05 Menaquinol 8 + 0.00177318 Nicotinamide adenine dinucleotide + 0.000432883 Nicotinamide adenine dinucleotide phosphate + 0.179414 L-Phenylalanine + 0.214074 L-Proline + 0.000215957 Pyridoxal 5'-phosphate + 0.000215957 Riboflavin + 0.208977 L-Serine + 0.004201 Sulfate + 0.000215957 5,6,7,8-Tetrahydrofolate + 0.000215957 Thiamine diphosphate + 0.245675 L-Threonine + 0.0550478 L-Tryptophan + 0.133541 L-Tyrosine + 0.0968419 Undecaprenyl-diphospho-N-acetylmuramoyl-(N-acetylglucosamine)-L-ala-D-glu-meso-2,6-diaminopimeloyl-D-ala-D-ala + 0.139553 UTP + 0.409798 L-Valine + 0.000330231 Zinc => 52.2462 ADP + 52.2462 H+ + 52.242 Phosphate + 0.749462 Diphosphate